AGORA2 Cutibacterium acnes HL001PA1: Beta-alanine metabolism
Organism: Cutibacterium acnes HL001PA1
6 reactions and 8 genes.

1. Aminobutyraldehyde Dehydrogenase (ABUTD), EC 1.2.1.-, 1.2.1.19, 1.2.1.3
   4-Aminobutanal + H2O + NAD+ => 4-Aminobutanoate + 2 H+ + NADH  (cytosol)
   Genes: WP_032506142.1 or (HMPREF9603_RS01545 or WP_002531683.1)

2. 4-Aminobutyraldehyde:nad[c]+ oxidoreductase (ABUTR), EC 1.2.1.3
   4-Aminobutanal + H2O + NADP+ <=> 4-Aminobutanoate + 2 H+ + NADPH  (cytosol)
   Genes: WP_032506142.1

3. beta-Alanyl-CoA cmmonia-lyase (BACOAAL)
   beta-Alanyl-CoA <=> H+ + Ammonium + acryloyl-CoA(4-)  (cytosol)
   Genes: HMPREF9603_RS06985 or WP_032506201.1

4. Beta-Aminopropion Aldehyde:NAD+ Oxidoreductase (BAMPPALDOX)
   beta-Aminopropion aldehyde + H2O + NAD+ => beta-alanine + 2 H+ + NADH  (cytosol)
   Genes: WP_032506142.1

5. N-(D-1-carboxyethyl)-beta-alanine:NAD+ oxidoreductase(beta-alanine-forming) (CEBALAOR)
   beta-Alanopine + H2O + NAD+ <=> beta-alanine + H+ + NADH + Pyruvate  (cytosol)
   Genes: HMPREF9603_RS09775

6. N-Acetyl-beta-alanine amidohydrolase (NABALAAH)
   H2O + N-Acetyl-beta-alanine <=> Acetate + beta-alanine  (cytosol)
   Genes: WP_002513223.1 or HMPREF9603_RS00755